203275.8 (emmamglass/PATHGENN): Glucosinolate biosynthesis
Organism: Tannerella forsythia 92A2
6 reactions and 1 gene.
The model file names no subsystems; reactions are grouped by the subsystem or pathway that their identifiers have in BiGG, VMH, KEGG or MetaCyc, so a group may be only a fragment of its pathway.
Gene identifiers with a prefix, such as tfo:BFO_0820, appear to be sequence matches in KEGG and can belong to other species.

1. 2-(2'-methylthio)ethylmalate hydroxymutase (rxn13975_c), EC 5.4.4.-
   2-(2'-Methylthio)ethylmalate ⇌ 3-(2'-Methylthio)ethylmalate  (cytosol)
   Genes: tfo:BFO_0820

2. 2-(3'-methylthio)heptylmalate hydroxymutase (rxn14156_c), EC 5.4.4.-
   2-(7'-Methylthio)heptylmalate ⇌ 3-(7'-Methylthio)heptylmalate  (cytosol)
   Genes: tfo:BFO_0820

3. 2-(3'-methylthio)butylmalate hydroxymutase (rxn14059_c), EC 5.4.4.-
   2-(4'-Methylthio)butylmalate ⇌ 3-(4'-Methylthio)butylmalate  (cytosol)
   Genes: tfo:BFO_0820

4. 2-(3'-methylthio)pentylmalate hydroxymutase (rxn14278_c), EC 5.4.4.-
   2-(5'-Methylthio)pentylmalate ⇌ 3-(5'-Methylthio)pentylmalate  (cytosol)
   Genes: tfo:BFO_0820

5. 2-(3'-methylthio)hexylmalate hydroxymutase (rxn13995_c), EC 5.4.4.-
   2-(6'-Methylthio)hexylmalate ⇌ 3-(6'-Methylthio)hexylmalate  (cytosol)
   Genes: tfo:BFO_0820

6. 2-(3'-methylthio)propylmalate hydroxymutase (rxn14248_c), EC 5.4.4.-
   2-(3'-Methylthio)propylmalate ⇌ 3-(3'-Methylthio)propylmalate  (cytosol)
   Genes: tfo:BFO_0820